8-amino-7-oxononanoate biosynthesis I in an organism or community that the file does not name
Subsystem of filtered-Reactions.tbl (DriesClose/Validation-PaRMMoSaHN), a genome-scale metabolic model of an organism or community that the file does not name. It holds 45 reactions and 6 genes.

reaction | equation | compartment | EC | gene rule | PMID
Dodecanoyl-[acyl-carrier protein]:malonyl-CoA C-acyltransferase(decarboxylating, oxoacyl- and enoyl-reducing) | H+ + NADH + (2E)-Dodecenoyl-[acp] -> NAD + Dodecanoyl-ACP | cytosol | 1.3.1.9 | MAHDIM_03195 or MAHDIM_04390 | -
dodecanoyl-[acyl-carrier-protein]:malonyl-[acyl-carrier-protein] C-acyltransferase (decarboxylating) | H+ + Dodecanoyl-ACP + Malonyl-acyl-carrierprotein- -> CO2 + 3-oxotetradecanoyl-acp + ACP | cytosol | 2.3.1.180 | MAHDIM_04390 or MAHDIM_04605 or MAHDIM_04625 | -
(3R)-3-Hydroxybutanoyl-[acyl-carrier-protein] hydro-lyase | (R)-3-Hydroxybutanoyl-[acyl-carrier protein] -> H2O + But-2-enoyl-[acyl-carrier protein] | cytosol | 4.2.1.59, 4.2.1.58, 4.2.1.60, 4.2.1.61 | MAHDIM_03190 or MAHDIM_04635 | -
Butyryl-[acyl-carrier protein]:malonyl-CoA C-acyltransferase(decarboxylating, oxoacyl- and enoyl-reducing) | H+ + NADH + But-2-enoyl-[acyl-carrier protein] -> NAD + Butyryl-ACP | cytosol | 1.3.1.9 | MAHDIM_03195 or MAHDIM_04390 | -
butyryl-[acyl-carrier protein]:malonyl-[acyl-carrier-protein] C-acyltransferase (decarboxylating) | H+ + Butyryl-ACP + Malonyl-acyl-carrierprotein- -> CO2 + 3-Oxohexanoyl-[acp] + ACP | cytosol | 2.3.1.180 | MAHDIM_04390 or MAHDIM_04605 or MAHDIM_04625 | -
3-hydroxyacyl-[acyl-carrier-protein] dehydratase (n-C4:0) | (R)-3-Hydroxyacyl-[acyl-carrier protein] <-> H2O + But-2-enoyl-[acyl-carrier protein] | cytosol | 4.2.1.59, 4.2.1.58, 4.2.1.60, 4.2.1.61 | MAHDIM_03190 or MAHDIM_04635 | -
(3R)-3-Hydroxybutanoyl-[acyl-carrier-protein] hydro-lyase | D-3-Hydroxyhexanoyl-[acp] <-> H2O + (2E)-Hexenoyl-[acp] | cytosol | 4.2.1.59, 4.2.1.58, 4.2.1.60, 4.2.1.61 | MAHDIM_03190 or MAHDIM_04390 or MAHDIM_04635 | -
Hexanoyl-[acyl-carrier protein]:malonyl-CoA C-acyltransferase(decarboxylating, oxoacyl- and enoyl-reducing) | H+ + NADH + (2E)-Hexenoyl-[acp] -> NAD + Hexanoyl-ACP | cytosol | 1.3.1.9 | MAHDIM_03195 or MAHDIM_04390 | -
hexanoyl-[acyl-carrier protein]:malonyl-[acyl-carrier-protein] C-acyltransferase (decarboxylating) | H+ + Hexanoyl-ACP + Malonyl-acyl-carrierprotein- -> CO2 + 3-oxooctanoyl-acp + ACP | cytosol | 2.3.1.180 | MAHDIM_04390 or MAHDIM_04605 or MAHDIM_04625 | -
(3R)-3-Hydroxypalmitoyl-[acyl-carrier-protein] hydro-lyase | R-3-hydroxypalmitoyl-acyl-carrierprotein- <-> H2O + (2E)-Hexadecenoyl-[acp] | cytosol | 4.2.1.59, 4.2.1.58, 4.2.1.60, 4.2.1.61 | MAHDIM_03190 or MAHDIM_04390 or MAHDIM_04635 | -
Hexadecanoyl-[acyl-carrier protein]:malonyl-CoA C-acyltransferase(decarboxylating, oxoacyl- and enoyl-reducing) | H+ + NADH + (2E)-Hexadecenoyl-[acp] -> NAD + hexadecanoyl-acp | cytosol | 1.3.1.9 | MAHDIM_03195 or MAHDIM_04390 | -
trans hexadecenoyl-[acp] reductase | H+ + NADH + (2E)-Hexadecenoyl-[acp] -> NAD + Palmitoyl-ACP | cytosol | 1.3.1.9 | MAHDIM_03195 | -
3-oxoacyl-[acyl-carrier-protein] synthase (n-C18:0) | H+ + Malonyl-acyl-carrierprotein- + Palmitoyl-ACP -> CO2 + ACP + 3-Oxooctadecanoyl-[acyl-carrier protein] | cytosol | 2.3.1.179, 2.3.1.41 | MAHDIM_04625 | -
(3R)-3-Hydroxybutanoyl-[acyl-carrier-protein] hydro-lyase | (R)-3-Hydroxydecanoyl-[acyl-carrier protein] <-> H2O + (2E)-Decenoyl-[acp] | cytosol | 4.2.1.59, 4.2.1.58, 4.2.1.60, 4.2.1.61 | MAHDIM_03190 or MAHDIM_04390 or MAHDIM_04635 | -
Decanoyl-[acyl-carrier protein]:malonyl-CoA C-acyltransferase(decarboxylating, oxoacyl- and enoyl-reducing) | H+ + NADH + (2E)-Decenoyl-[acp] -> NAD + Decanoyl-ACP | cytosol | 1.3.1.9 | MAHDIM_03195 or MAHDIM_04390 | -
Decanoyl-[acyl-carrier protein]:malonyl-[acyl-carrier-protein] C-acyltransferase (decarboxylating) | H+ + Decanoyl-ACP + Malonyl-acyl-carrierprotein- -> CO2 + 3-oxododecanoyl-acp + ACP | cytosol | 2.3.1.180 | MAHDIM_04390 or MAHDIM_04605 or MAHDIM_04625 | -
(3R)-3-Hydroxybutanoyl-[acyl-carrier-protein] hydro-lyase | (R)-3-Hydroxyoctanoyl-[acyl-carrier protein] -> H2O + (2E)-Octenoyl-[acp] | cytosol | 4.2.1.59, 4.2.1.58, 4.2.1.60, 4.2.1.61 | MAHDIM_03190 or MAHDIM_04390 or MAHDIM_04635 | -
Octanoyl-[acyl-carrier protein]:malonyl-CoA C-acyltransferase(decarboxylating, oxoacyl- and enoyl-reducing) | H+ + NADH + (2E)-Octenoyl-[acp] -> NAD + Octanoyl-ACP | cytosol | 1.3.1.9 | MAHDIM_03195 or MAHDIM_04390 | -
Octanoyl-[acyl-carrier protein]:malonyl-[acyl-carrier-protein] C-acyltransferase (decarboxylating) | H+ + Octanoyl-ACP + Malonyl-acyl-carrierprotein- -> CO2 + 3-oxodecanoyl-acp + ACP | cytosol | 2.3.1.180 | MAHDIM_04390 or MAHDIM_04605 or MAHDIM_04625 | -
(3R)-3-Hydroxypalmitoyl-[acyl-carrier-protein] hydro-lyase | HMA <-> H2O + (2E)-Tetradecenoyl-[acp] | cytosol | 4.2.1.59, 4.2.1.58, 4.2.1.60, 4.2.1.61 | MAHDIM_03190 or MAHDIM_04390 or MAHDIM_04635 | -
Tetradecanoyl-[acyl-carrier protein]:malonyl-CoA C-acyltransferase(decarboxylating, oxoacyl- and enoyl-reducing) | H+ + NADH + (2E)-Tetradecenoyl-[acp] -> NAD + Myristoyl-ACP | cytosol | 1.3.1.9 | MAHDIM_03195 or MAHDIM_04390 | -
Tetradecanoyl-[acyl-carrier protein]:malonyl-[acyl-carrier-protein] C-acyltransferase (decarboxylating) | H+ + Myristoyl-ACP + Malonyl-acyl-carrierprotein- -> CO2 + 3-oxohexadecanoyl-acp + ACP | cytosol | 2.3.1.180 | MAHDIM_04390 or MAHDIM_04605 or MAHDIM_04625 | -
acyl-[acyl-carrier-protein]:NAD+ oxidoreductase | H+ + NADH + trans-2,3-Dehydroacyl-[acyl-carrier protein] -> NAD + Acyl-[acyl-carrier protein] | cytosol | 1.3.1.9 | MAHDIM_03195 | -
(3R)-3-Hydroxypalmitoyl-[acyl-carrier protein] hydro-lyase | R-3-hydroxypalmitoyl-acyl-carrierprotein- <-> H2O + 2-Hexadecenoyl-[acyl-carrier protein] | cytosol | 4.2.1.59, 4.2.1.58, 4.2.1.60, 4.2.1.61 | MAHDIM_03190 or MAHDIM_04635 | -
rxn07579 | H+ + NADH + (2E)-Octadecenoyl-[acp] -> NAD + Stearoyl-[acyl-carrier protein] | cytosol | 1.3.1.9 | MAHDIM_03195 | -
3-hydroxyacyl-[acyl-carrier-protein] dehydratase (n-C12:1) | (R)-3-hydroxy-cis-dodec-5-enoyl-[acyl-carrier protein] -> H2O + trans-3-cis-5-dodecenoyl-[acyl-carrier protein] | cytosol | 4.2.1.59, 4.2.1.58, 4.2.1.60, 4.2.1.61 | MAHDIM_03190 or MAHDIM_04635 | -
enoyl-[acyl-carrier-protein] reductase (NADH) (n-C12:1) | H+ + NADH + trans-3-cis-5-dodecenoyl-[acyl-carrier protein] <-> NAD + cis-dodec-5-enoyl-[acyl-carrier protein] | cytosol | 1.3.1.9 | MAHDIM_03195 | -
3-oxoacyl-[acyl-carrier-protein] synthase (n-C14:1) | H+ + Malonyl-acyl-carrierprotein- + cis-dodec-5-enoyl-[acyl-carrier protein] -> CO2 + ACP + 3-oxo-cis-myristol-7-eoyl-[acyl-carrier protein] | cytosol | 2.3.1.179, 2.3.1.41 | MAHDIM_04625 | -
3-hydroxyacyl-[acyl-carrier-protein] dehydratase (n-C14:1) | (R)-3-hydroxy-cis-myristol-7-eoyl-[acyl-carrier protein] -> H2O + trans-3-cis-7-myristoleoyl-[acyl-carrier protein] | cytosol | 4.2.1.59, 4.2.1.58, 4.2.1.60, 4.2.1.61 | MAHDIM_03190 or MAHDIM_04635 | -
enoyl-[acyl-carrier-protein] reductase (NADH) (n-C14:1) | H+ + NADH + trans-3-cis-7-myristoleoyl-[acyl-carrier protein] <-> NAD + Tetradecenoyl-ACP | cytosol | 1.3.1.9 | MAHDIM_03195 | -
3-oxoacyl-[acyl-carrier-protein] synthase (n-C16:1) | H+ + Malonyl-acyl-carrierprotein- + Tetradecenoyl-ACP -> CO2 + ACP + 3-oxo-cis-palm-9-eoyl-[acyl-carrier protein] | cytosol | 2.3.1.179, 2.3.1.41 | MAHDIM_04625 | -
3-hydroxyacyl-[acyl-carrier-protein] dehydratase (n-C16:1) | (R)-3-hydroxy-cis-palm-9-eoyl-[acyl-carrier protein] -> H2O + trans-3-cis-9-palmitoleoyl-[acyl-carrier protein] | cytosol | 4.2.1.59, 4.2.1.58, 4.2.1.60, 4.2.1.61 | MAHDIM_03190 or MAHDIM_04635 | -
enoyl-[acyl-carrier-protein] reductase (NADH) (n-C16:1) | H+ + NADH + trans-3-cis-9-palmitoleoyl-[acyl-carrier protein] <-> NAD + Hexadecenoyl-ACP | cytosol | 1.3.1.9 | MAHDIM_03195 | -
3-oxoacyl-[acyl-carrier-protein] synthase (n-C18:1) | H+ + Malonyl-acyl-carrierprotein- + Hexadecenoyl-ACP -> CO2 + ACP + 3-oxo-cis-vacc-11-enoyl-[acyl-carrier protein] | cytosol | 2.3.1.179, 2.3.1.41 | MAHDIM_04625 | -
3-hydroxyacyl-[acyl-carrier-protein] dehydratase (n-C18:0) | R-3-Hydroxyoctadecanoyl-acyl-carrierprotein- -> H2O + trans-octadec-2-enoyl-[acyl-carrier protein] | cytosol | 4.2.1.59, 4.2.1.58, 4.2.1.60, 4.2.1.61 | MAHDIM_03190 or MAHDIM_04635 | -
3-hydroxyacyl-[acyl-carrier-protein] dehydratase (n-C18:1) | (R)-3-hydroxy-cis-vacc-11-enoyl-[acyl-carrier protein] -> H2O + trans-3-cis-11-vacceoyl-[acyl-carrier protein] | cytosol | 4.2.1.59, 4.2.1.58, 4.2.1.60, 4.2.1.61 | MAHDIM_03190 or MAHDIM_04635 | -
enoyl-[acyl-carrier-protein] reductase (NADH) (n-C18:1) | H+ + NADH + trans-3-cis-11-vacceoyl-[acyl-carrier protein] <-> NAD + Octadecenoyl-ACP | cytosol | 1.3.1.9 | MAHDIM_03195 | -
3-oxoacyl-[acyl-carrier-protein] synthase (n-C12:1) | H+ + Malonyl-acyl-carrierprotein- + cis-dec-3-enoyl-[acyl-carrier protein] -> CO2 + ACP + 3-oxo-cis-dodec-5-enoyl-[acyl-carrier protein] | cytosol | 2.3.1.179, 2.3.1.41 | MAHDIM_04625 | -
b-ketoacyl synthetase (Iso-C14:0) | 12 H+ + 8 NADPH + 4 Malonyl-acyl-carrierprotein- + Iso-C6:0 ACP -> 4 H2O + 4 CO2 + 8 NADP + 4 ACP + Iso-C14:0 ACP | cytosol | 2.3.1.179, 2.3.1.41 | MAHDIM_04625 | -
b-ketoacyl synthetase (Iso-C15:0) | 12 H+ + 8 NADPH + 4 Malonyl-acyl-carrierprotein- + Iso-C7:0 ACP -> 4 H2O + 4 CO2 + 8 NADP + 4 ACP + iso-C15:0 ACP | cytosol | 2.3.1.179, 2.3.1.41 | MAHDIM_04625 | -
b-ketoacyl synthetase (C15:0) | 15 H+ + 10 NADPH + 5 Malonyl-acyl-carrierprotein- + Fatty Acid (n-C5:0 ACP) -> 5 H2O + 5 CO2 + 10 NADP + 5 ACP + pentadecanoyl-ACP (n-C15:0ACP) | cytosol | 2.3.1.179, 2.3.1.41 | MAHDIM_04625 | -
b-ketoacyl synthetase (Iso-C16:0) | 15 H+ + 10 NADPH + 5 Malonyl-acyl-carrierprotein- + Iso-C6:0 ACP -> 5 H2O + 5 CO2 + 10 NADP + 5 ACP + Iso-C16:0 ACP | cytosol | 2.3.1.179, 2.3.1.41 | MAHDIM_04625 | -
b-ketoacyl synthetase (C17:0) | 18 H+ + 12 NADPH + 6 Malonyl-acyl-carrierprotein- + Fatty Acid (n-C5:0 ACP) -> 6 H2O + 6 CO2 + 12 NADP + 6 ACP + heptadecanoyl-ACP (n-C17:0ACP) | cytosol | 2.3.1.179, 2.3.1.41 | MAHDIM_04625 | -
MALONYL-ACPDECARBOX-RXN | H+ + Malonyl-acyl-carrierprotein- -> CO2 + Acetyl-ACP | cytosol | 2.3.1.179, 2.3.1.41 | MAHDIM_04625 | -
Acyl-[acyl-carrier-protein]:malonyl-[acyl-carrier-protein] C-acyltransferase (decarboxylating) | H+ + Malonyl-acyl-carrierprotein- + Acetyl-ACP -> CO2 + Acetoacetyl-ACP + ACP | cytosol | 2.3.1.180 | MAHDIM_04390 or MAHDIM_04605 or MAHDIM_04625 | -

Genes: MAHDIM_03195, MAHDIM_04390, MAHDIM_03190, MAHDIM_04635, MAHDIM_04605, MAHDIM_04625